Eco_iAF1260 (opencobra/cobratoolbox): Murein Recycling
Organism: Escherichia coli str. K-12 substr. MG1655
38 reactions and 28 genes.

- D Alanyl D alanine + H2O → 2 D_Alanine in the cytosol. D alanine D alanine dipeptidase (EC 3.4.13.22), encoded by ddpX [b1488].
- H2O + two disacharide linked murein units tripeptide crosslinked tetrapeptide A2pm D ala middle of chain → two linked disacharide tetrapeptide and tripeptide murein units uncrosslinked middle of chain in the periplasm. murein D D endopeptidase murein3px4p periplasm, encoded by dacB [b3182] or mepA [b2328] or pbpG [b2134].
- two linked disacharide tetrapeptide and tripeptide murein units uncrosslinked middle of chain → N Acetyl D glucosamine anhydrous N Acetylmuramyl tripeptide + N Acetyl D glucosamine anhydrous N Acetylmuramyl tetrapeptide in the periplasm. murein lytic transglycosylase murein4p3p periplasm, encoded by slt [b4392] or mltA [b2813] or mltB [b2701] or emtA [b1193] or mltC [b2963].
- N Acetyl D glucosamine anhydrous N Acetylmuramyl tripeptide + H2O → L alanine D glutamate meso 2 6 diaminoheptanedioate + N Acetyl D glucosamine anhydrous N Acetylmuramic acid in the periplasm. N Acetyl D glucosamine anhydrous N Acetylmuramyl tripeptide amidase periplasm, encoded by amiB [b4169] or amiA [b2435] or amiC [b2817].
- L alanine D glutamate meso 2 6 diaminoheptanedioate [periplasm] + ATP [cytosol] + H2O [cytosol] → L alanine D glutamate meso 2 6 diaminoheptanedioate [cytosol] + ADP [cytosol] + H [cytosol] + Phosphate [cytosol]. tripeptide LalaDgluMdap transport via ABC system periplasm, encoded by mppA [b1329] and oppB [b1244] and oppC [b1245] and oppD [b1246] and oppF [b1247].
- L alanine D glutamate meso 2 6 diaminoheptanedioate + H2O → meso 2 6 Diaminoheptanedioate + L alanine D glutamate in the cytosol. L alanyl gamma D glutamyl meso diaminopimelate hydrolase, encoded by mpaA [b1326].
- L alanine D glutamate ⇌ L alanine L glutamate in the cytosol. L alanyl gamma glutamate epimerase (EC 5.1.1.20), encoded by ycjG [b1325].
- L alanine L glutamate + H2O → L_Alanine + L_Glutamate in the cytosol. L alanyl gamma L glutamate peptidase (EC 3.4.13.18), encoded by pepD [b0237].
- L alanine D glutamate meso 2 6 diaminoheptanedioate + ATP + UDP N acetylmuramate → ADP + H + Phosphate + UDP N acetylmuramoyl L alanyl D gamma glutamyl meso 2 6 diaminopimelate in the cytosol. UDP N acetylmuramateL alanyl gamma D glutamyl meso diaminopimelate ligase, encoded by mpl [b4233].
- N Acetyl D glucosamine anhydrous N Acetylmuramic acid [periplasm] + H [periplasm] → N Acetyl D glucosamine anhydrous N Acetylmuramic acid [cytosol] + H [cytosol]. GlcNAc anhMurNAc transport in via proton symport periplasm, encoded by ampG [b0433].
- N Acetyl D glucosamine anhydrous N Acetylmuramic acid + H2O → N Acetyl D glucosamine + 1 6 anhydrous N Acetylmuramate in the cytosol. N Acetyl D glucosamine anhydrous N Acetylmuramyl beta 1 4 N acetylglucosaminidase, encoded by nagZ [b1107].
- N Acetyl D glucosamine + ATP → N Acetyl D glucosamine 6 phosphate + ADP + H in the cytosol. N acetylglucosamine kinase (EC 2.7.1.59), encoded by nagK [b1119].
- 1 6 anhydrous N Acetylmuramate + ATP + H2O → N acetylmuramate 6 phosphate + ADP + H in the cytosol. 1 6 anhydrous N Acetylmuramate kinase, encoded by anmK [b1640].
- N Acetyl D glucosamine anhydrous N Acetylmuramyl tripeptide [periplasm] + H [periplasm] → N Acetyl D glucosamine anhydrous N Acetylmuramyl tripeptide [cytosol] + H [cytosol]. GlcNAc anhMurNAc tripeptide transport in via proton symport periplasm, encoded by ampG [b0433].
- N Acetyl D glucosamine anhydrous N Acetylmuramyl tripeptide + H2O → L alanine D glutamate meso 2 6 diaminoheptanedioate + N Acetyl D glucosamine anhydrous N Acetylmuramic acid in the cytosol. N Acetyl D glucosamine anhydrous N Acetylmuramyl tripeptide amidase, encoded by ampD [b0110].
- N Acetyl D glucosamine anhydrous N Acetylmuramyl tripeptide + H2O → N Acetyl D glucosamine + 1 6 anhydrous N Acetylmuramyl tripeptide in the cytosol. N Acetyl D glucosamine anhydrous N Acetylmuramyl tripeptide beta 1 4 N acetylglucosaminidase, encoded by nagZ [b1107].
- 1 6 anhydrous N Acetylmuramyl tripeptide + H2O → L alanine D glutamate meso 2 6 diaminoheptanedioate + 1 6 anhydrous N Acetylmuramate in the cytosol. anhydrous N Acetylmuramyl tripeptide amidase, encoded by ampD [b0110].
- N Acetyl D glucosamine anhydrous N Acetylmuramyl tetrapeptide + H2O → L alanine D glutamate meso 2 6 diaminoheptanedioate D alanine + N Acetyl D glucosamine anhydrous N Acetylmuramic acid in the periplasm. N Acetyl D glucosamine anhydrous N Acetylmuramyl tetrapeptide amidase periplasm, encoded by amiC [b2817] or amiB [b4169] or amiA [b2435].
- L alanine D glutamate meso 2 6 diaminoheptanedioate D alanine + H2O → L alanine D glutamate meso 2 6 diaminoheptanedioate + D_Alanine in the periplasm. tetrapeptide L D carboxypeptidase periplasm, no gene assigned.
- L alanine D glutamate meso 2 6 diaminoheptanedioate D alanine [periplasm] + ATP [cytosol] + H2O [cytosol] → L alanine D glutamate meso 2 6 diaminoheptanedioate D alanine [cytosol] + ADP [cytosol] + H [cytosol] + Phosphate [cytosol]. tetrapeptide LalaDgluMdapDala transport via ABC system periplasm, encoded by oppA [b1243] and oppB [b1244] and oppC [b1245] and oppD [b1246] and oppF [b1247].
- L alanine D glutamate meso 2 6 diaminoheptanedioate D alanine + H2O → L alanine D glutamate meso 2 6 diaminoheptanedioate + D_Alanine in the cytosol. tetrapeptide L D carboxypeptidase, encoded by ldcA [b1192].
- L alanine D glutamate meso 2 6 diaminoheptanedioate D alanine + ATP + UDP N acetylmuramate → ADP + H + Phosphate + UDP N acetylmuramoyl L alanyl D gamma glutamyl meso 2 6 diaminopimelate D alanine in the cytosol. UDP N acetylmuramateL alanyl gamma D glutamyl meso diaminopimelate D alanine ligase, encoded by mpl [b4233].
- H2O + UDP N acetylmuramoyl L alanyl D gamma glutamyl meso 2 6 diaminopimelate D alanine → D_Alanine + UDP N acetylmuramoyl L alanyl D gamma glutamyl meso 2 6 diaminopimelate in the cytosol. UDP N acetylmuramoyl L alanyl D gamma glutamyl meso 2 6 diaminopimelate D alanine L D carboxypeptidase, encoded by ldcA [b1192].
- N Acetyl D glucosamine anhydrous N Acetylmuramyl tetrapeptide + H2O → D_Alanine + N Acetyl D glucosamine anhydrous N Acetylmuramyl tripeptide in the periplasm. N Acetyl D glucosamine anhydrous N Acetylmuramyl tetrapeptide L D carboxypeptidase periplasmic, no gene assigned.
- N Acetyl D glucosamine anhydrous N Acetylmuramyl tetrapeptide [periplasm] + H [periplasm] → N Acetyl D glucosamine anhydrous N Acetylmuramyl tetrapeptide [cytosol] + H [cytosol]. GlcNAc anhMurNAc tetrapeptide transport in via proton symport periplasm, encoded by ampG [b0433].
- N Acetyl D glucosamine anhydrous N Acetylmuramyl tetrapeptide + H2O → L alanine D glutamate meso 2 6 diaminoheptanedioate D alanine + N Acetyl D glucosamine anhydrous N Acetylmuramic acid in the cytosol. N Acetyl D glucosamine anhydrous N Acetylmuramyl tetrapeptide amidase, encoded by ampD [b0110].
- N Acetyl D glucosamine anhydrous N Acetylmuramyl tetrapeptide + H2O → D_Alanine + N Acetyl D glucosamine anhydrous N Acetylmuramyl tripeptide in the cytosol. N Acetyl D glucosamine anhydrous N Acetylmuramyl tetrapeptide L D carboxypeptidase, encoded by ldcA [b1192].
- N Acetyl D glucosamine anhydrous N Acetylmuramyl tetrapeptide + H2O → N Acetyl D glucosamine + 1 6 anhydrous N Acetylmuramyl tetrapeptide in the cytosol. N Acetyl D glucosamine anhydrous N Acetylmuramyl tetrapeptide beta 1 4 N acetylglucosaminidase, encoded by nagZ [b1107].
- 1 6 anhydrous N Acetylmuramyl tetrapeptide + H2O → L alanine D glutamate meso 2 6 diaminoheptanedioate D alanine + 1 6 anhydrous N Acetylmuramate in the cytosol. anhydrous N Acetylmuramyl tetrapeptide amidase, encoded by ampD [b0110].
- 1 6 anhydrous N Acetylmuramyl tetrapeptide + H2O → D_Alanine + 1 6 anhydrous N Acetylmuramyl tripeptide in the cytosol. anhydrous N Acetylmuramyl tetrapeptide L D carboxypeptidase, encoded by ldcA [b1192].
- H2O + two disacharide linked murein units pentapeptide crosslinked tetrapeptide A2pm D ala middle of chain → two linked disacharide pentapeptide and tetrapeptide murein units uncrosslinked middle of chain in the periplasm. murein D D endopeptidase murein5px4p periplasm, encoded by dacB [b3182] or mepA [b2328] or pbpG [b2134].
- H2O + three disacharide linked murein units tetrapeptide crosslinked tetrapeptide A2pm D ala tetrapeptide corsslinked tetrapeptide A2pm D ala middle of chain → three disacharide linked murein units tetrapeptide crosslinked tetrapeptide A2pm D ala one uncrosslinked tetrapaptide middle of chain in the periplasm. murein D D endopeptidase murein4px4px4p periplasm, encoded by dacB [b3182] or mepA [b2328] or pbpG [b2134].
- three disacharide linked murein units tetrapeptide crosslinked tetrapeptide A2pm D ala one uncrosslinked tetrapaptide middle of chain → N Acetyl D glucosamine anhydrous N Acetylmuramyl tetrapeptide + two disacharide linked murein units tetrapeptide corsslinked tetrapeptide A2pm D ala middle of chain in the periplasm. murein lytic transglycosylase murein4px4p4p periplasm, encoded by slt [b4392] or mltA [b2813] or mltB [b2701] or emtA [b1193] or mltC [b2963].
- H2O + two disacharide linked murein units tetrapeptide corsslinked tetrapeptide A2pm D ala middle of chain → two linked disacharide tetrapeptide murein units uncrosslinked middle of chain in the periplasm. murein D D endopeptidase murein4px4p periplasm, encoded by dacB [b3182] or mepA [b2328] or pbpG [b2134].
- two linked disacharide tetrapeptide murein units uncrosslinked middle of chain → 2 N Acetyl D glucosamine anhydrous N Acetylmuramyl tetrapeptide in the periplasm. murein lytic transglycosylase murein4p4p periplasm, encoded by slt [b4392] or mltA [b2813] or mltB [b2701] or emtA [b1193] or mltC [b2963].
- H2O + two disacharide linked murein units tripeptide crosslinked tripeptide A2pm A2pm middle of chain → two linked disacharide tripeptide murein units uncrosslinked middle of chain in the periplasm. murein L D endopeptidase murein3px3p periplasm, no gene assigned.
- two linked disacharide tripeptide murein units uncrosslinked middle of chain → 2 N Acetyl D glucosamine anhydrous N Acetylmuramyl tripeptide in the periplasm. murein lytic transglycosylase murein3p3p periplasm, encoded by slt [b4392] or mltA [b2813] or mltB [b2701] or emtA [b1193] or mltC [b2963].
- H2O + two disacharide linked murein units pentapeptide corsslinked tripeptide A2pm A2pm middle of chain → two linked disacharide pentapeptide and tripeptide murein units uncrosslinked middle of chain in the periplasm. murein L D endopeptidase murein5px3p periplasm, no gene assigned.

Genes: mppA, oppB, oppC, oppD, oppF, ldcA, oppA, nagK, ampD, amiB, amiA, amiC, nagZ, ampG, ddpX, ycjG, anmK, mpaA, pepD, dacB, mepA, pbpG, slt, mltA, mltB, emtA, mltC, mpl